AGORA2 Thalassobacillus massiliensis TM 1: Vitamin B2 metabolism
Organism: Thalassobacillus massiliensis TM 1
12 reactions and 12 genes.

1. 3,4-Dihydroxy-2-butanone-4-phosphate synthase (DB4PS), EC 4.1.99.12
   D-ribulose 5-phosphate(2-) -> 3,4-dihydroxy-2-butanone 4-phosphate + Formate + proton  (cytosol)
   Genes: Thalassobacillus_massiliensis_TM_1.RAST.CDS.1657 and (Thalassobacillus_massiliensis_TM_1.RAST.CDS.2667 or Thalassobacillus_massiliensis_TM_1.RAST.CDS.1657)

2. riboflavin synthase (RBFSa), EC 2.5.1.9
   4-(1-D-Ribitylamino)-5-aminouracil + 3,4-dihydroxy-2-butanone 4-phosphate -> 6,7-Dimethyl-8-(1-D-ribityl)lumazine + 2 Water + hydrogenphosphate  (cytosol)
   Genes: Thalassobacillus_massiliensis_TM_1.RAST.CDS.1656

3. riboflavin synthase (RBFSb), EC 2.5.1.9
   2 6,7-Dimethyl-8-(1-D-ribityl)lumazine -> 4-(1-D-Ribitylamino)-5-aminouracil + Riboflavin  (cytosol)
   Genes: Thalassobacillus_massiliensis_TM_1.RAST.CDS.1658

4. Riboflavin Kinase (RBFK), EC 2.7.1.26
   ATP + Riboflavin -> ADP + FMN + proton  (cytosol)
   Genes: (Thalassobacillus_massiliensis_TM_1.RAST.CDS.2455 or Thalassobacillus_massiliensis_TM_1.RAST.CDS.3242) and (Thalassobacillus_massiliensis_TM_1.RAST.CDS.2455 or Thalassobacillus_massiliensis_TM_1.RAST.CDS.3242)

5. FMN Adenylyltransferase (FMNAT), EC 2.7.7.2
   ATP + FMN + proton -> Flavin adenine dinucleotide oxidized + Diphosphate  (cytosol)
   Genes: (Thalassobacillus_massiliensis_TM_1.RAST.CDS.2455 or Thalassobacillus_massiliensis_TM_1.RAST.CDS.3242) and (Thalassobacillus_massiliensis_TM_1.RAST.CDS.3242 or Thalassobacillus_massiliensis_TM_1.RAST.CDS.2455)

6. FMN reductase (FMNRx), EC 1.5.1.29
   FMN + proton + Nicotinamide adenine dinucleotide - reduced -> Reduced FMN + Nicotinamide adenine dinucleotide  (cytosol)
   Genes: Thalassobacillus_massiliensis_TM_1.RAST.CDS.303

7. GTP cyclohydrolase II (GTPCII), EC 3.5.4.25
   GTP + 3 Water -> 2,5-Diamino-6-hydroxy-4-(5-phosphoribosylamino)-pyrimidine + Formate + 2 proton + Diphosphate  (cytosol)
   Genes: Thalassobacillus_massiliensis_TM_1.RAST.CDS.1657 or Thalassobacillus_massiliensis_TM_1.RAST.CDS.2667

8. diaminohydroxyphosphoribosylaminopyrimidine deaminase (DHPPDA), EC 3.5.4.26
   2,5-Diamino-6-hydroxy-4-(5-phosphoribosylamino)-pyrimidine + Water + proton -> 5-Amino-6-(5-phosphoribosylamino)uracil + Ammonium  (cytosol)
   Genes: Thalassobacillus_massiliensis_TM_1.RAST.CDS.1659 and Thalassobacillus_massiliensis_TM_1.RAST.CDS.1659

9. 5-amino-6-(5-phosphoribosylamino)uracil reductase (APRAUR), EC 1.1.1.193
   5-Amino-6-(5-phosphoribosylamino)uracil + proton + Nicotinamide adenine dinucleotide phosphate - reduced -> 5-Amino-6-(5-phosphoribitylamino)uracil + Nicotinamide adenine dinucleotide phosphate  (cytosol)
   Genes: Thalassobacillus_massiliensis_TM_1.RAST.CDS.1659

10. pyrimidine phosphatase (PMDPHT), EC 3.1.3.-
   5-Amino-6-(5-phosphoribitylamino)uracil + Water -> 4-(1-D-Ribitylamino)-5-aminouracil + hydrogenphosphate  (cytosol)

11. GTP diphosphokinase (GTPDPK), EC 2.7.6.5
   ATP + GTP -> AMP + Guanosine 3-diphosphate 5-triphosphate + proton  (cytosol)
   Genes: (Thalassobacillus_massiliensis_TM_1.RAST.CDS.1807 or Thalassobacillus_massiliensis_TM_1.RAST.CDS.3908) or Thalassobacillus_massiliensis_TM_1.RAST.CDS.2340

12. 5-Nucleotidase (dTMP) (NTD5_a), EC 3.1.3.35, 3.1.3.5, 3.1.3.89
   Water + NMN -> hydrogenphosphate + N-Ribosylnicotinamide  (cytosol)
   Genes: Thalassobacillus_massiliensis_TM_1.RAST.CDS.1230